Model Exported from COBRA Toolbox (Chao-NNU/Pan-genome-sacle-metabolic-model-of-Aspergillus): genome-scale metabolic model of Aspergillus fumigatus
File Aspergillus_fumigatus_NRZ-2018-272.xml in the GitHub repository Chao-NNU/Pan-genome-sacle-metabolic-model-of-Aspergillus.

The model has 1932 reactions, 1478 metabolites and 530 genes. Metabolites by compartment: cytosol 687, mitochondrion 278, extracellular 269, peroxisome 163, endoplasmic reticulum 67, lipid particle 14.
The model file names no subsystems; reactions are grouped by the subsystem or pathway that their identifiers have in BiGG, VMH, KEGG or MetaCyc, so a group may be only a fragment of its pathway.

Subsystems (reactions, genes):
- Reactions with no subsystem: 1233, 522
- Transport: 429, 12
- Exchange and demand reactions: 270, 0

Biomass reaction BIOMASS - artificial: 0.253 (1->3)-beta-D-glucan 1 g [cytosol] + 0.048 ash 1 g [cytosol] + 60 ATP(4-) [cytosol] + 0.0001 biotinate [cytosol] + 0.01 chitin 1 g [cytosol] + 0.0001 coenzyme A(4-) [cytosol] + 0.005 DNA 1 g [cytosol] + 0.0001 ferricytochrome c [cytosol] + 0.0001 ferrocytochrome c [cytosol] + 0.1 glycogen 1 g [cytosol] + 60 water [cytosol] + 0.07 mannan 1 g [cytosol] + 0.04 phospholipid 1 g [cytosol] + 0.4 protein [cytosol] + 0.0001 ubiquinone-6 [mitochondrion] + 0.0001 retinoate [cytosol] + 0.0001 riboflavin(1-) [cytosol] + 0.058 RNA 1 g [cytosol] + 0.001 sterol [endoplasmic reticulum] + 0.0001 (6S)-5,6,7,8-tetrahydrofolate [cytosol] + 0.0001 thiamine(+) triphosphate(4-) [cytosol] + 0.015 Trehalose 1 g [cytosol] => 60 ADP(3-) [cytosol] + biomass 1 gDCW [cytosol] + 60 H+ [cytosol] + 60 hydrogenphosphate [cytosol]